Vitamin B6 metabolism in an organism or community that the file does not name
Subsystem of allOutput (diCenzo-GC/Rhizobium_review_article), a genome-scale metabolic model of an organism or community that the file does not name. It holds 7 reactions and 6 genes.
The model file names no subsystems; reactions are grouped by the subsystem or pathway that their identifiers have in BiGG, VMH, KEGG or MetaCyc, so a group may be only a fragment of its pathway.

reaction | equation | compartment | EC | gene rule | PMID
rxn01331: D-erythrose 4-phosphate dehydrogenase | H2O + NAD + D-Erythrose4-phosphate → NADH + 2 H+ + 4-Phosphoerythronate | cytosol | 1.2.1.72 | UnknownC | -
rxn02939: Erythronate-4-phosphate dehydrogenase | NAD + 4-Phosphoerythronate ⇌ NADH + H+ + 2-Oxo-3-hydroxy-4-phosphobutanoate | cytosol | 1.1.1.290 | smc00985 | -
rxn03445: Phosphoserine aminotransferase | 2-Oxoglutarate + 4-(Phosphonooxy)-threonine ⇌ L-Glutamate + 2-Oxo-3-hydroxy-4-phosphobutanoate | cytosol | 2.6.1.52 | smc00640 | -
rxn03951: 4-hydroxythreonine-4-phosphate dehydrogenase   catalyzed | NAD + 4-(Phosphonooxy)-threonine ⇌ NADH + H+ + 2-Amino-3-oxo-4-phosphonooxybutyrate | cytosol | 1.1.1.262 | smc00580 | -
rxn05116: 4-hydroxythreonine-4-phosphate dehydrogenase   spontaneous | H+ + 2-Amino-3-oxo-4-phosphonooxybutyrate → CO2 + 3-Amino-2-oxopropyl phosphate | cytosol | - | none (spontaneous) | -
rxn04070: pyridoxine 5'-phosphate synthase | 1-deoxy-D-xylulose5-phosphate + 3-Amino-2-oxopropyl phosphate → 2 H2O + Phosphate + 2 H+ + Pyridoxine phosphate | cytosol | 2.6.99.2 | smc01407 | -
rxn00209: Pyridoxamine 5'-phosphate oxidase | O2 + Pyridoxine phosphate → Pyridoxal phosphate + H2O2 | cytosol | 1.4.3.5 | smc00069 | -

Genes: UnknownC, smc00985, smc00640, smc00580, smc01407, smc00069